SRR9220462.asm1 (Gibbons-Lab/2021_microbiome_course_data): Transport, Inner Membrane (part 1 of 2)
Organism: an organism or community that the file does not name
172 reactions and 118 genes.
The model file names no subsystems; reactions are grouped by the subsystem or pathway that their identifiers have in BiGG, VMH, KEGG or MetaCyc, so a group may be only a fragment of its pathway.

1. 1,2 diacylglycerol transport via flipping (periplasm to cytoplasm, n-C12:0)
   1,2-Diacyl-sn-glycerol (didodecanoyl, n-C12:0) [periplasm] -> 1,2-Diacyl-sn-glycerol (didodecanoyl, n-C12:0) [cytosol]

2. 1,2 diacylglycerol transport via flipping (periplasm to cytoplasm, n-C14:0)
   1,2-Diacyl-sn-glycerol (ditetradecanoyl, n-C14:0) [periplasm] -> 1,2-Diacyl-sn-glycerol (ditetradecanoyl, n-C14:0) [cytosol]

3. 1,2 diacylglycerol transport via flipping (periplasm to cytoplasm, n-C14:1)
   1,2-Diacyl-sn-glycerol (ditetradec-7-enoyl, n-C14:1) [periplasm] -> 1,2-Diacyl-sn-glycerol (ditetradec-7-enoyl, n-C14:1) [cytosol]

4. 1,2 diacylglycerol transport via flipping (periplasm to cytoplasm, n-C16:0)
   1,2-Diacyl-sn-glycerol (dihexadecanoyl, n-C16:0) [periplasm] -> 1,2-Diacyl-sn-glycerol (dihexadecanoyl, n-C16:0) [cytosol]

5. 1,2 diacylglycerol transport via flipping (periplasm to cytoplasm, n-C16:1)
   1,2-Diacyl-sn-glycerol (dihexadec-9-enoyl, n-C16:1) [periplasm] -> 1,2-Diacyl-sn-glycerol (dihexadec-9-enoyl, n-C16:1) [cytosol]

6. 1,2 diacylglycerol transport via flipping (periplasm to cytoplasm, n-C18:0)
   1,2-Diacyl-sn-glycerol (dioctadecanoyl, n-C18:0) [periplasm] -> 1,2-Diacyl-sn-glycerol (dioctadecanoyl, n-C18:0) [cytosol]

7. 1,2 diacylglycerol transport via flipping (periplasm to cytoplasm, n-C18:1)
   1,2-Diacyl-sn-glycerol (dioctadec-11-enoyl, n-C18:1) [periplasm] -> 1,2-Diacyl-sn-glycerol (dioctadec-11-enoyl, n-C18:1) [cytosol]

8. 2-Acyl-sn-glycero-3-phosphatidate (n-C16:1) transporter via facilitated diffusion (periplasm)
   2-hexadec-9-enoyl-sn-glycerol 3-phosphate [periplasm] -> 2-hexadec-9-enoyl-sn-glycerol 3-phosphate [cytosol]

9. 2-Acyl-sn-glycero-3-phosphoethanolamine (n-C12:0) transporter via facilitated diffusion (periplasm)
   2-Acyl-sn-glycero-3-phosphoethanolamine (n-C12:0) [periplasm] -> 2-Acyl-sn-glycero-3-phosphoethanolamine (n-C12:0) [cytosol]

10. 2-Acyl-sn-glycero-3-phosphoethanolamine (n-C14:0) transporter via facilitated diffusion (periplasm)
   2-Acyl-sn-glycero-3-phosphoethanolamine (n-C14:0) [periplasm] -> 2-Acyl-sn-glycero-3-phosphoethanolamine (n-C14:0) [cytosol]

11. 2-Acyl-sn-glycero-3-phosphoethanolamine (n-C14:1) transporter via facilitated diffusion (periplasm)
   2-Acyl-sn-glycero-3-phosphoethanolamine (n-C14:1) [periplasm] -> 2-Acyl-sn-glycero-3-phosphoethanolamine (n-C14:1) [cytosol]

12. 2-Acyl-sn-glycero-3-phosphoethanolamine (n-C16:0) transporter via facilitated diffusion (periplasm)
   2-Acyl-sn-glycero-3-phosphoethanolamine (n-C16:0) [periplasm] -> 2-Acyl-sn-glycero-3-phosphoethanolamine (n-C16:0) [cytosol]

13. 2-Acyl-sn-glycero-3-phosphoethanolamine (n-C16:1) transporter via facilitated diffusion (periplasm)
   2-Acyl-sn-glycero-3-phosphoethanolamine (n-C16:1) [periplasm] -> 2-Acyl-sn-glycero-3-phosphoethanolamine (n-C16:1) [cytosol]

14. 2-Acyl-sn-glycero-3-phosphoethanolamine (n-C18:0) transporter via facilitated diffusion (periplasm)
   2-Acyl-sn-glycero-3-phosphoethanolamine (n-C18:0) [periplasm] -> 2-Acyl-sn-glycero-3-phosphoethanolamine (n-C18:0) [cytosol]

15. 2-Acyl-sn-glycero-3-phosphoethanolamine (n-C18:1) transporter via facilitated diffusion (periplasm)
   2-Acyl-sn-glycero-3-phosphoethanolamine (n-C18:1) [periplasm] -> 2-Acyl-sn-glycero-3-phosphoethanolamine (n-C18:1) [cytosol]

16. 2-Acyl-sn-glycero-3-phosphoglycerol (n-C16:1) transporter via facilitated diffusion (periplasm)
   2-Acyl-sn-glycero-3-phosphoglycerol (n-C16:1) [periplasm] -> 2-Acyl-sn-glycero-3-phosphoglycerol (n-C16:1) [cytosol]

17. H+/Isovalerate symport (periplasm)
   3-Methylbutanoic acid [periplasm] + H+ [periplasm] -> 3-Methylbutanoic acid [cytosol] + H+ [cytosol]
   Genes: k141_23_16

18. N-Acetyl-D-glucosamine transport via PEP:Pyr PTS  (periplasm)
   N-Acetyl-D-glucosamine [periplasm] + Phosphoenolpyruvate [cytosol] -> N-Acetyl-D-glucosamine 6-phosphate [cytosol] + Pyruvate [cytosol]
   Genes: k141_102_32 or k141_344_17 or (k141_102_32 and k141_344_17) or (k141_102_32 and k141_35_19) or (k141_344_17 and k141_35_19) or (k141_102_32 and k141_344_17 and k141_35_19)

19. Acetate reversible transport via proton symport (periplasm)
   Acetate [periplasm] + H+ [periplasm] -> Acetate [cytosol] + H+ [cytosol]
   Genes: k141_23_16

20. Na+/Acetate symport (periplasm)
   Acetate [periplasm] + Sodium [periplasm] -> Acetate [cytosol] + Sodium [cytosol]
   Genes: k141_23_16

21. Acetate transport in via proton symport
   Acetate [periplasm] + 2 H+ [periplasm] -> Acetate [cytosol] + 2 H+ [cytosol]
   Genes: k141_312_7

22. Adenine transport via proton symport (reversible) (periplasm)
   Adenine [periplasm] + H+ [periplasm] -> Adenine [cytosol] + H+ [cytosol]
   Genes: k141_196_2 or k141_292_56

23. AEP transport via ABC system periplasm
   2-Aminoethylphosphonate [periplasm] + ATP [cytosol] + H2O [cytosol] -> 2-Aminoethylphosphonate [cytosol] + ADP [cytosol] + H+ [cytosol] + Phosphate [cytosol]
   Genes: k141_183_9 or k141_273_16

24. D-alanyl-D-alanine (DalaDala) transport via ABC system (periplasm)
   D-Alanyl-D-alanine [periplasm] + ATP [cytosol] + H2O [cytosol] -> ADP [cytosol] + D-Alanyl-D-alanine [cytosol] + H+ [cytosol] + Phosphate [cytosol]
   Genes: (k141_11_15 and k141_11_16 and k141_11_17) or (k141_11_15 and k141_11_16 and k141_258_34) or (k141_11_14 and k141_11_15 and k141_11_16 and k141_11_17) or (k141_11_15 and k141_11_16 and k141_11_17 and k141_258_34) or (k141_11_14 and k141_11_15 and k141_11_16 and k141_11_17 and k141_11_18)

25. Arbutin transport via PEP:Pyr PTS (periplasm)
   Arbutin [periplasm] + Phosphoenolpyruvate [cytosol] -> Arbutin 6-phosphate [cytosol] + Pyruvate [cytosol]
   Genes: (k141_344_17 and k141_35_19) or (k141_344_17 and k141_406_3) or (k141_344_17 and k141_406_4)

26. L-arabinose transport via ABC system (periplasm), EC 3.6.3.17
   L-Arabinose [periplasm] + ATP [cytosol] + H2O [cytosol] -> ADP [cytosol] + L-Arabinose [cytosol] + H+ [cytosol] + Phosphate [cytosol]
   Genes: k141_363_88 and k141_363_89

27. L-arginine transport via ABC system (periplasm), EC 3.6.3.21
   L-Arginine [periplasm] + ATP [cytosol] + H2O [cytosol] -> ADP [cytosol] + L-Arginine [cytosol] + H+ [cytosol] + Phosphate [cytosol]
   Genes: k141_106_3 or k141_308_10 or (k141_106_1 and k141_184_9) or (k141_106_3 and k141_124_27) or (k141_106_3 and k141_35_5) or (k141_110_5 and k141_124_27) or (k141_184_10 and k141_184_9) or (k141_106_2 and k141_110_6 and k141_114_11) or (k141_106_2 and k141_110_6 and k141_292_52) or (k141_106_2 and k141_110_6 and k141_308_10) or (k141_110_5 and k141_184_10 and k141_184_8)

28. L-aspartate transport via ABC system (periplasm), EC 3.6.3.21
   L-Aspartate [periplasm] + ATP [cytosol] + H2O [cytosol] -> ADP [cytosol] + L-Aspartate [cytosol] + H+ [cytosol] + Phosphate [cytosol]
   Genes: k141_184_9 or (k141_106_1 and k141_184_9) or (k141_184_10 and k141_184_9) or (k141_110_5 and k141_184_10 and k141_184_9)

29. L-aspartate uptake via facillitated diffusion
   L-Aspartate [periplasm] <-> L-Aspartate [cytosol]

30. Aspartate transport via proton symport (2 H) (periplasm)
   L-Aspartate [periplasm] + 2 H+ [periplasm] -> L-Aspartate [cytosol] + 2 H+ [cytosol]
   Genes: k141_312_7

31. Transport of (r)-3-hydroxybutanoate [extraorganism-cytosol](passive)
   (R)-3-Hydroxybutanoate [periplasm] + H+ [periplasm] -> (R)-3-Hydroxybutanoate [cytosol] + H+ [cytosol]
   Genes: k141_119_14

32. Butyrate transport via proton symport, reversible (periplasm)
   Butyrate (n-C4:0) [periplasm] + H+ [periplasm] -> Butyrate (n-C4:0) [cytosol] + H+ [cytosol]
   Genes: k141_23_16

33. Butyrate transport via sodium symport (periplasm)
   Butyrate (n-C4:0) [periplasm] + Sodium [periplasm] -> Butyrate (n-C4:0) [cytosol] + Sodium [cytosol]
   Genes: k141_23_16

34. Benzyl alcohol transport in via proton symport (periplasm)
   Benzyl alcohol [periplasm] + H+ [periplasm] -> Benzyl alcohol [cytosol] + H+ [cytosol]

35. Calcium transport via ABC system (periplasm), EC 3.6.3.8
   ATP [cytosol] + Calcium [periplasm] + H2O [cytosol] -> ADP [cytosol] + Calcium [cytosol] + H+ [cytosol] + Phosphate [cytosol]
   Genes: k141_253_15

36. Lysine/Cadaverine antiporter (periplasm)
   1,5-Diaminopentane [cytosol] + H+ [periplasm] + L-Lysine [periplasm] -> 1,5-Diaminopentane [periplasm] + H+ [cytosol] + L-Lysine [cytosol]

37. Cellobiose transport via PEPPyr PTS
   Cellobiose [extracellular space] + Phosphoenolpyruvate [cytosol] -> 6-Phospho-beta-D-glucosyl-(1,4)-D-glucose [cytosol] + Pyruvate [cytosol]
   Genes: k141_344_17 or (k141_292_4 and k141_344_17) or (k141_344_17 and k141_406_4)

38. L-Cysteinylglycine (Cys-Gly) transport via ABC system (periplasm)
   ATP [cytosol] + Cys Gly [periplasm] + H2O [cytosol] -> ADP [cytosol] + Cys Gly [cytosol] + H+ [cytosol] + Phosphate [cytosol]
   Genes: (k141_11_14 and k141_11_15 and k141_11_16 and k141_11_17) or (k141_11_14 and k141_11_15 and k141_11_16 and k141_11_17 and k141_11_18)

39. Choline transport via ABC system (periplasm)
   ATP [cytosol] + Choline [periplasm] + H2O [cytosol] -> ADP [cytosol] + Choline [cytosol] + H+ [cytosol] + Phosphate [cytosol]
   Genes: k141_29_5 or k141_43_28

40. Chitobiose transport via PEP:Pyr PTS (periplasm)
   N,N'-diacetylchitobiose [periplasm] + Phosphoenolpyruvate [cytosol] -> Diacetylchitobiose-6-phosphate [cytosol] + Pyruvate [cytosol]
   Genes: k141_344_17

41. CO2 transporter via diffusion (periplasm)
   CO2 [periplasm] <-> CO2 [cytosol]
   Genes: none (spontaneous)

42. Copper transport via ABC system (periplasm), EC 3.6.3.4
   ATP [cytosol] + Copper [periplasm] + H2O [cytosol] -> ADP [cytosol] + Copper [cytosol] + H+ [cytosol] + Phosphate [cytosol]
   Genes: k141_154_18 or k141_225_8

43. Co transport via diffusion (periplasm to cytosol)
   Carbon monoxide [periplasm] <-> Carbon monoxide [cytosol]
   Genes: none (spontaneous)

44. D-alanine transport via ABC peptide transporter
   D-Alanine [periplasm] + ATP [cytosol] + H2O [cytosol] -> ADP [cytosol] + D-Alanine [cytosol] + H+ [cytosol] + Phosphate [cytosol]
   Genes: k141_269_24 and k141_269_25 and k141_269_26 and k141_269_27

45. 1-deoxy-d-xyluose transport
   1-deoxy-D-xylulose [periplasm] + H+ [periplasm] -> 1-deoxy-D-xylulose [cytosol] + H+ [cytosol]

46. Fatty-acid--CoA ligase (butanoate transport via vectoral Co-A coupling)
   ATP [cytosol] + Butyrate (n-C4:0) [periplasm] + CoA [cytosol] + H+ [periplasm] -> AMP [cytosol] + Butanoyl-CoA [cytosol] + H+ [cytosol] + Diphosphate [cytosol]
   Genes: k141_331_4

47. Fatty-acid--CoA ligase (isovalerate transport via vectoral Co-A coupling)
   3-Methylbutanoic acid [periplasm] + ATP [cytosol] + CoA [cytosol] + H+ [periplasm] -> AMP [cytosol] + H+ [cytosol] + Isovaleryl-CoA [cytosol] + Diphosphate [cytosol]
   Genes: k141_331_4

48. Iron (III) transport via ABC system (GTP) (periplasm)
   Iron (Fe3+) [periplasm] + GTP [cytosol] + H2O [cytosol] -> Iron (Fe3+) [cytosol] + GDP [cytosol] + H+ [cytosol] + Phosphate [cytosol]
   Genes: k141_289_6

49. Enterochelin transport2 via ABC system periplasm
   ATP [cytosol] + Enterochelin [cytosol] + H2O [cytosol] -> ADP [cytosol] + Enterochelin [periplasm] + H+ [cytosol] + Phosphate [cytosol]
   Genes: k141_198_10

50. Formamide transport
   Formamide [cytosol] <-> Formamide [periplasm]

51. Fructose transport via PEP:Pyr PTS (f6p generating) (periplasm)
   D-Fructose [periplasm] + Phosphoenolpyruvate [cytosol] -> D-Fructose 6-phosphate [cytosol] + Pyruvate [cytosol]
   Genes: k141_226_32 or (k141_226_32 and k141_226_33 and k141_344_17)

52. D-fructose transport via PEP:Pyr PTS (periplasm)
   D-Fructose [periplasm] + Phosphoenolpyruvate [cytosol] -> D-Fructose 1-phosphate [cytosol] + Pyruvate [cytosol]
   Genes: k141_64_35 or (k141_226_35 and k141_64_35) or (k141_344_17 and k141_64_35) or (k141_344_17 and k141_64_34 and k141_64_35)

53. Fumarate transport via proton symport (2 H) (periplasm)
   Fumarate [periplasm] + 2 H+ [periplasm] -> Fumarate [cytosol] + 2 H+ [cytosol]
   Genes: k141_312_7

54. Sn-glycerol-3-phosphocholine transport via ABC system (periplasm)
   ATP [cytosol] + Sn-Glycero-3-phosphocholine [periplasm] + H2O [cytosol] -> ADP [cytosol] + Sn-Glycero-3-phosphocholine [cytosol] + H+ [cytosol] + Phosphate [cytosol]
   Genes: (k141_115_5 and k141_144_5 and k141_256_7 and k141_273_18) or (k141_115_5 and k141_256_7 and k141_273_18 and k141_307_10)

55. Sn-glycerol-3-phosphoethanolamine transport via ABC system (periplasm)
   ATP [cytosol] + Sn-Glycero-3-phosphoethanolamine [periplasm] + H2O [cytosol] -> ADP [cytosol] + Sn-Glycero-3-phosphoethanolamine [cytosol] + H+ [cytosol] + Phosphate [cytosol]
   Genes: (k141_115_5 and k141_144_5 and k141_256_7 and k141_273_18) or (k141_115_5 and k141_256_7 and k141_273_18 and k141_307_10)

56. Sn-glycerol-3-phosphoglycerol transport via ABC system (periplasm)
   ATP [cytosol] + Glycerophosphoglycerol [periplasm] + H2O [cytosol] -> ADP [cytosol] + Glycerophosphoglycerol [cytosol] + H+ [cytosol] + Phosphate [cytosol]
   Genes: (k141_115_5 and k141_144_5 and k141_256_7 and k141_273_18) or (k141_115_5 and k141_256_7 and k141_273_18 and k141_307_10)

57. Sn-glycerol-3-phosphoethanolamine transport via ABC system (periplasm)
   ATP [cytosol] + Sn-Glycero-3-phospho-1-inositol [periplasm] + H2O [cytosol] -> ADP [cytosol] + Sn-Glycero-3-phospho-1-inositol [cytosol] + H+ [cytosol] + Phosphate [cytosol]
   Genes: (k141_115_5 and k141_144_5 and k141_256_7 and k141_273_18) or (k141_115_5 and k141_256_7 and k141_273_18 and k141_307_10)

58. Sn-glycerol-3-phosphoserine transport via ABC system (periplasm)
   ATP [cytosol] + Glycerophosphoserine [periplasm] + H2O [cytosol] -> ADP [cytosol] + Glycerophosphoserine [cytosol] + H+ [cytosol] + Phosphate [cytosol]
   Genes: (k141_115_5 and k141_144_5 and k141_256_7 and k141_273_18) or (k141_115_5 and k141_256_7 and k141_273_18 and k141_307_10)

59. D-galactose transport via ABC system (periplasm), EC 3.6.3.17
   ATP [cytosol] + D-Galactose [periplasm] + H2O [cytosol] -> ADP [cytosol] + D-Galactose [cytosol] + H+ [cytosol] + Phosphate [cytosol]
   Genes: (k141_100_16 and k141_100_17 and k141_100_18) or (k141_79_53 and k141_79_55 and k141_79_56) or (k141_79_53 and k141_79_54 and k141_79_55 and k141_79_56)

60. D-glucuronate transport via proton symport, reversible (periplasm)
   D-Glucuronate [periplasm] + H+ [periplasm] -> D-Glucuronate [cytosol] + H+ [cytosol]
   Genes: k141_224_5

61. D-glucose transport via ABC system (periplasm), EC 3.6.3.17
   ATP [cytosol] + D-Glucose [periplasm] + H2O [cytosol] -> ADP [cytosol] + D-Glucose [cytosol] + H+ [cytosol] + Phosphate [cytosol]
   Genes: (k141_100_16 and k141_100_17 and k141_100_18) or (k141_175_19 and k141_226_19 and k141_273_18)

62. D-glucose transport via PEP:Pyr PTS (periplasm)
   D-Glucose [periplasm] + Phosphoenolpyruvate [cytosol] -> D-Glucose 6-phosphate [cytosol] + Pyruvate [cytosol]
   Genes: k141_226_32 or k141_344_17 or k141_35_19 or (k141_102_32 and k141_344_17) or (k141_102_32 and k141_35_19) or (k141_344_17 and k141_35_19) or (k141_102_32 and k141_344_17 and k141_35_19) or (k141_226_32 and k141_226_33 and k141_344_17)

63. L-glutamine transport via ABC system (periplasm), EC 3.6.3.21
   ATP [cytosol] + L-Glutamine [periplasm] + H2O [cytosol] -> ADP [cytosol] + L-Glutamine [cytosol] + H+ [cytosol] + Phosphate [cytosol]
   Genes: (k141_184_10 and k141_184_8) or (k141_184_10 and k141_184_9) or (k141_110_5 and k141_184_10 and k141_184_8)

64. L-glutamate transport via ABC system (periplasm), EC 3.6.3.21
   ATP [cytosol] + L-Glutamate [periplasm] + H2O [cytosol] -> ADP [cytosol] + L-Glutamate [cytosol] + H+ [cytosol] + Phosphate [cytosol]
   Genes: k141_184_9 or (k141_106_1 and k141_184_9) or (k141_184_10 and k141_184_9) or (k141_110_5 and k141_184_10 and k141_184_9)

65. L-glutamate transport via proton symport, reversible (periplasm)
   L-Glutamate [periplasm] + H+ [periplasm] -> L-Glutamate [cytosol] + H+ [cytosol]
   Genes: k141_224_5

66. Na+/glutamate symport (periplasm)
   L-Glutamate [periplasm] + Sodium [periplasm] -> L-Glutamate [cytosol] + Sodium [cytosol]
   Genes: k141_224_5

67. Sn-Glycerol 2-phosphate transport via ABC system (periplasm)
   ATP [cytosol] + Glycerol 2-phosphate [periplasm] + H2O [cytosol] -> ADP [cytosol] + Glycerol 2-phosphate [cytosol] + H+ [cytosol] + Phosphate [cytosol]
   Genes: k141_115_5 and k141_144_5 and k141_256_7 and k141_273_18

68. Sn-Glycerol 3-phosphate transport via ABC system (periplasm), EC 3.6.3.20
   ATP [cytosol] + Glycerol 3-phosphate [periplasm] + H2O [cytosol] -> ADP [cytosol] + Glycerol 3-phosphate [cytosol] + H+ [cytosol] + Phosphate [cytosol]
   Genes: (k141_115_5 and k141_144_5 and k141_256_7 and k141_273_18) or (k141_115_5 and k141_256_7 and k141_273_18 and k141_307_10)

69. Glycerol transport via channel (periplasm)
   Glycerol [cytosol] <-> Glycerol [periplasm]
   Genes: none (spontaneous)

70. Guanine transport in via proton symport (periplasm)
   Guanine [periplasm] + H+ [periplasm] -> Guanine [cytosol] + H+ [cytosol]
   Genes: k141_196_2 or k141_198_12 or k141_292_56

71. Guanine transport via diffusion (periplasm)
   Guanine [periplasm] <-> Guanine [cytosol]
   Genes: k141_196_2 or k141_198_12

72. H2O transport via diffusion (periplasm)
   H2O [periplasm] <-> H2O [cytosol]
   Genes: none (spontaneous)

73. Hydrogen transport diffusion (periplasm)
   Hydrogen [periplasm] <-> Hydrogen [cytosol]
   Genes: (k141_196_20 and k141_72_2) (can also be spontaneous)

74. Mercury  Hg2  transport via diffusion  periplasm to cytoplasm
   Mercury charged 2 [periplasm] -> Mercury charged 2 [cytosol]

75. Hypoxanthine transport in via proton symport (periplasm)
   H+ [periplasm] + Hypoxanthine [periplasm] -> H+ [cytosol] + Hypoxanthine [cytosol]
   Genes: k141_196_2

76. Hypoxanthine transport (periplasm)
   Hypoxanthine [periplasm] <-> Hypoxanthine [cytosol]
   Genes: k141_196_2

77. L-isoleucine transport via ABC system (periplasm)
   ATP [cytosol] + H2O [cytosol] + L-Isoleucine [periplasm] -> ADP [cytosol] + H+ [cytosol] + L-Isoleucine [cytosol] + Phosphate [cytosol]
   Genes: (k141_106_1 and k141_184_9) or (k141_269_24 and k141_269_25 and k141_269_26) or (k141_269_24 and k141_269_25 and k141_269_26 and k141_269_27)

78. L-leucine transport via ABC system (periplasm)
   ATP [cytosol] + H2O [cytosol] + L-Leucine [periplasm] -> ADP [cytosol] + H+ [cytosol] + L-Leucine [cytosol] + Phosphate [cytosol]
   Genes: (k141_106_1 and k141_184_9) or (k141_269_24 and k141_269_25 and k141_269_26) or (k141_269_24 and k141_269_25 and k141_269_26 and k141_269_27)

79. D-Malate transport via proton symport (2 H) (periplasm)
   2 H+ [periplasm] + D-Malate [periplasm] -> 2 H+ [cytosol] + D-Malate [cytosol]
   Genes: k141_312_7

80. Maltohexaose transport via ABC system (periplasm)
   ATP [cytosol] + H2O [cytosol] + Maltohexaose [periplasm] -> ADP [cytosol] + H+ [cytosol] + Maltohexaose [cytosol] + Phosphate [cytosol]
   Genes: (k141_190_8 and k141_273_18 and k141_307_11) or (k141_273_18 and k141_307_10 and k141_307_11) or (k141_273_18 and k141_307_10 and k141_79_46)

81. Maltose transport via ABC system (periplasm), EC 3.6.3.19
   ATP [cytosol] + H2O [cytosol] + Maltose [periplasm] -> ADP [cytosol] + H+ [cytosol] + Maltose [cytosol] + Phosphate [cytosol]
   Genes: (k141_190_8 and k141_273_18 and k141_307_11) or (k141_273_18 and k141_307_10 and k141_307_11) or (k141_273_18 and k141_307_10 and k141_79_46)

82. Maltose transport via PEP:Pyr PTS (periplasm)
   Maltose [periplasm] + Phosphoenolpyruvate [cytosol] -> Maltose 6'-phosphate [cytosol] + Pyruvate [cytosol]
   Genes: k141_344_17 or k141_35_19 or (k141_102_32 and k141_344_17) or (k141_102_32 and k141_344_17 and k141_35_19)

83. Malate transport via proton symport (2 H) (periplasm)
   2 H+ [periplasm] + L-Malate [periplasm] -> 2 H+ [cytosol] + L-Malate [cytosol]
   Genes: k141_312_7

84. Melibiose transport in via symport (periplasm)
   H+ [periplasm] + Melibiose [periplasm] -> H+ [cytosol] + Melibiose [cytosol]
   Genes: k141_307_3

85. Methanol reversible transport via diffusion (periplasm)
   Methanol [periplasm] <-> Methanol [cytosol]
   Genes: none (spontaneous)

86. D-methionine transport via ABC system (periplasm)
   ATP [cytosol] + H2O [cytosol] + D-Methionine [periplasm] -> ADP [cytosol] + H+ [cytosol] + D-Methionine [cytosol] + Phosphate [cytosol]
   Genes: (k141_292_52 and k141_292_53) or (k141_292_52 and k141_292_53 and k141_292_54)

87. L-methionine transport via ABC system (periplasm)
   ATP [cytosol] + H2O [cytosol] + L-Methionine [periplasm] -> ADP [cytosol] + H+ [cytosol] + L-Methionine [cytosol] + Phosphate [cytosol]
   Genes: (k141_106_1 and k141_184_9) or (k141_292_52 and k141_292_53) or (k141_292_52 and k141_292_53 and k141_292_54)

88. Manganese transport in via permease (no H+)
   Manganese [cytosol] -> Manganese [periplasm]
   Genes: k141_397_2

89. Nitrogen exchange, diffusion (periplasm)
   Nitrogen [periplasm] <-> Nitrogen [cytosol]

90. Ornithine transport via ABC system (periplasm), EC 3.6.3.21
   ATP [cytosol] + H2O [cytosol] + Ornithine [periplasm] -> ADP [cytosol] + H+ [cytosol] + Ornithine [cytosol] + Phosphate [cytosol]
   Genes: k141_308_10 or (k141_106_2 and k141_110_6 and k141_114_11) or (k141_106_2 and k141_110_6 and k141_292_52) or (k141_106_2 and k141_110_6 and k141_308_10) or (k141_110_5 and k141_184_10 and k141_184_8) or (k141_106_2 and k141_106_3 and k141_110_4 and k141_184_8)